One subsystem of AGORA2 Escherichia coli S17, a genome-scale metabolic model of Escherichia coli S17, version 2.01: 10 reactions and 11 genes.

1. Alanine Racemase, EC 5.1.1.1
   L-alanine <=> D-alanine  (cytosol)
   Genes: 1227813.3.3863.peg

2. D-alanine--D-alanine ligase (EC 6.3.2.4)
   2 D-alanine + ATP => ADP + D-Alanyl-D-alanine + H+ + phosphate  (cytosol)

3. D-Amino acid dehydrogenase, EC 1.4.99.1
   D-alanine + FAD + H2O => FADH2 + Ammonium + Pyruvate  (cytosol)
   Genes: C201_RS16560

4. Argininosuccinate Lyase, EC 4.3.2.1
   N(omega)-(L-Arginino)succinate <=> L-arginine + Fumarate  (cytosol)
   Genes: 1227813.3.1024_25.peg or 1227813.3.3774_26.peg

5. Argininosuccinate Synthase, EC 6.3.4.5
   L-aspartate + ATP + L-citrulline => AMP + N(omega)-(L-Arginino)succinate + H+ + Diphosphate  (cytosol)
   Genes: 1227813.3.2984_23.peg

6. Asparagine Synthase (Glutamine-Hydrolysing), EC 6.3.5.4
   L-aspartate + ATP + L-glutamine + H2O => AMP + L-asparagine + L-glutamate + H+ + Diphosphate  (cytosol)
   Genes: 1227813.3.568_11.peg

7. L-Asparagine Amidohydrolase / Cyanoamino Acid Metabolism / Nitrogen Metabolism Ec:3.5.1.1 Ec:3.5.1.38
   L-asparagine + H2O => L-aspartate + Ammonium  (cytosol)
   Genes: 1227813.3.1584_16.peg or 1227813.3.2765_15.peg

8. asparagine synthetase, EC 6.3.1.1
   L-aspartate + ATP + Ammonium => AMP + L-asparagine + H+ + Diphosphate  (cytosol)
   Genes: 1227813.3.3565.peg

9. L-aspartase, EC 4.3.1.1
   L-aspartate => Fumarate + Ammonium  (cytosol)
   Genes: C201_RS02605

10. Aspartate Transaminase, EC 2.6.1.1
   2-Oxoglutarate + L-aspartate <=> L-glutamate + Oxaloacetate  (cytosol)
   Genes: 1227813.3.816.peg

Subsystem: Alanine and aspartate metabolism